One subsystem of GCA_025147485.1 (dienerlab/2026_strain_course), a genome-scale metabolic model of an organism or community that the file does not name: 3 reactions and 3 genes.

1. L-histidine ammonia-lyase (urocanate-forming), EC 4.3.1.3
   L-Histidine → NH3 + Urocanate  (cytosol)
   Genes: CP102263_1_1301 or CP102263_1_1303
   KEGG R01168; MetaNetX MNXR100639

2. 4,5-Dihydro-4-oxo-5-imidazolepropanoate hydro-lyase, EC 4.2.1.49
   H2O + Urocanate → H+ + 4-Imidazolone-5-propanoate  (cytosol)
   Genes: CP102263_1_1299
   KEGG R02914; MetaNetX MNXR105150

3. 4-imidazolone-5-propanoate amidohydrolase, EC 3.5.2.7
   H+ + H2O + 4-Imidazolone-5-propanoate → N-Formimino-L-glutamate  (cytosol)
   Genes: CP102263_1_1301
   KEGG R02288; MetaNetX MNXR100896

Genes: CP102263_1_1301, CP102263_1_1303, CP102263_1_1299

Subsystem: L-histidine degradation I